Lactobacillus reuteri strain 121 (Tjmoutinho/Lactobacillus): Propanoate metabolism
Organism: Limosilactobacillus reuteri
9 reactions and 13 genes.
The model file names no subsystems; reactions are grouped by the subsystem or pathway that their identifiers have in BiGG, VMH, KEGG or MetaCyc, so a group may be only a fragment of its pathway.

1. (S)-2-Methyl-3-oxopropanoyl-CoA:pyruvate carboxyltransferase (rxn00678_c), EC 2.1.3.1
   Pyruvate + D-methylmalonyl-CoA <-> Oxaloacetate + Propionyl-CoA  (cytosol)
   Genes: 1598_._276_._peg_._1497

2. Malonyl-CoA:pyruvate carboxytransferase (rxn00258_c), EC 2.1.3.1
   Pyruvate + Malonyl-CoA <-> Acetyl-CoA + Oxaloacetate  (cytosol)
   Genes: 1598_._276_._peg_._1497

3. propanoyl-CoA:phosphate propanoyltransferase (rxn00670_c), EC 2.3.1.-, 2.3.1.222, 2.3.1.8
   Phosphate + Propionyl-CoA <-> CoA + Propionyl phosphate  (cytosol)
   Genes: 1598_._276_._peg_._1188

4. ATP:propanoate phosphotransferase (rxn00985_c), EC 2.7.2.1, 2.7.2.15
   ATP + Propionate <-> ADP + Propionyl phosphate  (cytosol)
   Genes: 1598_._276_._peg_._1852 or 1598_._276_._peg_._995

5. Propane-1,2-diol hydro-lyase (rxn01709_c), EC 4.2.1.28
   1,2-Propanediol -> H2O + Propanal  (cytosol)
   Genes: 1598_._276_._peg_._1838 or 1598_._276_._peg_._1840 or 1598_._276_._peg_._1839

6. Propane-1,3-diol:NAD+ 1-oxidoreductase (rxn01710_c), EC 1.1.1.1, 1.1.1.202
   NADH + H+ + Propanal <-> NAD + Optal  (cytosol)
   Genes: 1598_._276_._peg_._1591

7. 3-oxopropanoate:NADP+ oxidoreductase (CoA-malonylating) (rxn00532_c), EC 1.2.1.-, 1.2.1.18, 1.2.1.75
   NADP + CoA + 3-Oxopropanoate <-> NADPH + H+ + Malonyl-CoA  (cytosol)
   Genes: 1598_._276_._peg_._930

8. 2-Hydroxybutyrate:NAD+ oxidoreductase (rxn00741_c), EC 1.1.1.27
   NAD + 2-Hydroxybutyrate <-> NADH + H+ + 2-Oxobutyrate  (cytosol)
   Genes: 1598_._276_._peg_._1412 or 1598_._276_._peg_._283 or 1598_._276_._peg_._673 or 1598_._276_._peg_._841

9. propanoyl-CoA:formate C-propanoyltransferase (rxn04794_c), EC 2.3.1.-, 2.3.1.54
   CoA + 2-Oxobutyrate -> Formate + Propionyl-CoA  (cytosol)